Pantothenate and CoA biosynthesis - Candidatus Arthromitus sp. SFB-mouse-NL
KEGG pathway aso00770
Organism: Candidatus Arthromitus sp. SFB-mouse-NL (Prokaryotes > Bacteria > Clostridia > Neoarthromitus)
Projected from a reference pathway through KEGG orthologs, so not all of it need apply to this organism.
Class: Metabolism > Metabolism of cofactors and vitamins

Coenzyme A biosynthesis, pantothenate => CoA (module M00120, partly present):
1) Pantothenate => D-4'-Phosphopantothenate. ATP + Pantothenate <=> ADP + D-4'-Phosphopantothenate (R03018, EC 2.7.1.33). Catalysed by type II pantothenate kinase: SFBmNL_00442.
2) D-4'-Phosphopantothenate => (R)-4'-Phosphopantothenoyl-L-cysteine. Reaction R04230 or R04231. No gene is listed for this step.
3) (R)-4'-Phosphopantothenoyl-L-cysteine => Pantetheine 4'-phosphate. Reaction R03269. No gene is listed for this step.
4) Pantetheine 4'-phosphate <=> Dephospho-CoA. ATP + Pantetheine 4'-phosphate <=> Diphosphate + Dephospho-CoA (R03035, EC 2.7.7.3). Catalysed by pantetheine-phosphate adenylyltransferase: coaD (SFBmNL_00660).
5) Dephospho-CoA => CoA. ATP + Dephospho-CoA <=> ADP + CoA (R00130, EC 2.7.1.24). Catalysed by dephospho-CoA kinase: SFBmNL_00279.

Further reactions:
- L-Valine <=> 3-Methyl-2-oxobutanoic acid. L-Valine + 2-Oxoglutarate <=> 3-Methyl-2-oxobutanoic acid + L-Glutamate (R01214, EC 2.6.1.42). Catalysed by branched-chain amino acid aminotransferase: ilvE1 (SFBmNL_00584), ilvE2 (SFBmNL_00601).
- 3-Aminopropanal => beta-Alanine. 3-Aminopropanal + NAD+ + H2O <=> beta-Alanine + NADH + H+ (R00904, EC 1.2.1.3). Catalysed by aldehyde dehydrogenase (NAD+): SFBmNL_00237.
- CoA + Apo-[acyl-carrier protein] => Acyl-carrier protein + Adenosine 3',5'-bisphosphate. CoA + Apo-[acyl-carrier protein] <=> Adenosine 3',5'-bisphosphate + Acyl-carrier protein (R01625, EC 2.7.8.7). Catalysed by holo-[acyl-carrier protein] synthase: acpS (SFBmNL_00076).
- Pantetheine => Pantetheine 4'-phosphate. ATP + Pantetheine <=> ADP + Pantetheine 4'-phosphate (R02971, EC 2.7.1.33). Catalysed by type II pantothenate kinase: SFBmNL_00442.
- N-((R)-Pantothenoyl)-L-cysteine => (R)-4'-Phosphopantothenoyl-L-cysteine. ATP + N-((R)-Pantothenoyl)-L-cysteine <=> ADP + (R)-4'-Phosphopantothenoyl-L-cysteine (R04391, EC 2.7.1.33). Catalysed by type II pantothenate kinase: SFBmNL_00442.
